Inorganic Ion Transport and Metabolism in an organism or community that the file does not name
Subsystem of SRR9274903.asm1 (Gibbons-Lab/2021_microbiome_course_data), a genome-scale metabolic model of an organism or community that the file does not name. It holds 68 reactions and 53 genes.
The model file names no subsystems; reactions are grouped by the subsystem or pathway that their identifiers have in BiGG, VMH, KEGG or MetaCyc, so a group may be only a fragment of its pathway.

1. Calcium / sodium antiporter (1:1) (CAt6pp)
   Calcium [cytosol] + Sodium [periplasm] <-> Calcium [periplasm] + Sodium [cytosol]
   Genes: k141_256_103
   Rhea 29255, 29256; MetaNetX MNXR96460

2. Chloride transport out via proton antiport (2:1) (periplasm) (CLt3_2pp)
   2 Chloride [cytosol] + H+ [periplasm] -> 2 Chloride [periplasm] + H+ [cytosol]
   Genes: k141_540_189 or k141_882_69
   Rhea 29567, 29568; MetaNetX MNXR96796

3. 23dhbsz3  Fe III import (DHBSZ3FEtonex)
   2-3-dihydroxybenzoylserine trimer-Fe-III [extracellular space] + H+ [periplasm] -> 2-3-dihydroxybenzoylserine trimer-Fe-III [periplasm] + H+ [cytosol]
   Genes: k141_1102_17
   MetaNetX MNXR97373

4. 23dhbsz3 Fe III transport via ABC system periplasm (DHBSZ3FEabcpp)
   ATP [cytosol] + 2-3-dihydroxybenzoylserine trimer-Fe-III [periplasm] + H2O [cytosol] -> ADP [cytosol] + 2-3-dihydroxybenzoylserine trimer-Fe-III [cytosol] + H+ [cytosol] + Phosphate [cytosol]
   Genes: k141_1102_27 and k141_540_196
   MetaNetX MNXR97371

5. Fe3dhbzs3 Fe III reduction and offloading (FEDHBZS3R1)
   Flavin adenine dinucleotide reduced + 2 2-3-dihydroxybenzoylserine trimer-Fe-III -> 2 2-3-dihydroxybenzoylserine trimer + Flavin adenine dinucleotide oxidized + 2 Fe2+ + 4 H+  (cytosol)
   MetaNetX MNXR99539

6. 23DHBS polymer hydrolase (DHBZS3H)
   2-3-dihydroxybenzoylserine trimer + H2O -> 2-3-dihydroxybenzoylserine dimer + 2,3-dihydroxybenzoylserine + H+  (cytosol)
   MetaNetX MNXR97376

7. 23DHBS polymer hydrolase (DHBZS2H)
   2-3-dihydroxybenzoylserine dimer + H2O -> 2 2,3-dihydroxybenzoylserine + H+  (cytosol)
   MetaNetX MNXR97375

8. Iron (Fe+2) transport out via proton antiport (periplasm) (FE2t3pp)
   Fe2+ [cytosol] + H+ [periplasm] -> Fe2+ [periplasm] + H+ [cytosol]
   Genes: k141_256_126
   Rhea 29439, 29440; MetaNetX MNXR99506

9. Iron (II) transport via ABC system (periplasm) (FE2abcpp)
   ATP [cytosol] + Fe2+ [periplasm] + H2O [cytosol] -> ADP [cytosol] + Fe2+ [cytosol] + H+ [cytosol] + Phosphate [cytosol]
   Genes: k141_540_114 or k141_623_89
   MetaNetX MNXR99504

10. Ferroxidase (FEROc), EC 1.16.3.1
   4 Fe2+ + 4 H+ + O2 -> 4 Iron (Fe3+) + 2 H2O  (cytosol)
   Genes: k141_963_64
   Rhea 11148, 11149; KEGG R00078; MetaNetX MNXR99561

11. Iron (II) transport in via proton symport (periplasm) (FE2t2pp)
   Fe2+ [periplasm] + H+ [periplasm] -> Fe2+ [cytosol] + H+ [cytosol]
   Genes: k141_1019_65
   Rhea 29579, 29580; MetaNetX MNXR99501

12. Iron (+2) transport in via permease (no H+) (FE2tpp)
   Fe2+ [periplasm] -> Fe2+ [cytosol]
   Genes: k141_503_250
   Rhea 28486, 28487; MetaNetX MNXR99505

13. Iron transport from ferric-dicitrate via ABC system (periplasm) (FE3DCITabcpp)
   ATP [cytosol] + Fe(III)dicitrate [periplasm] + H2O [cytosol] -> ADP [cytosol] + 2 Citrate [cytosol] + Iron (Fe3+) [cytosol] + H+ [cytosol] + Phosphate [cytosol]
   Genes: (k141_242_8 and k141_786_67) or (k141_242_9 and k141_540_196) or (k141_1102_27 and k141_1102_28 and k141_242_8)
   MetaNetX MNXR99508

14. Iron (III) transport via ABC system (periplasm to cytoplasm) (FE3abcpp), EC 3.6.3.30
   ATP [cytosol] + Iron (Fe3+) [periplasm] + H2O [cytosol] -> ADP [cytosol] + Iron (Fe3+) [cytosol] + H+ [cytosol] + Phosphate [cytosol]
   Genes: k141_525_13
   Rhea 12332, 12333; MetaNetX MNXR99525

15. Fe-enterobactin transport via ABC system (periplasm) (FEENTERabcpp), EC 3.6.3.34
   ATP [cytosol] + Fe-enterobactin [periplasm] + H2O [cytosol] -> ADP [cytosol] + Fe-enterobactin [cytosol] + H+ [cytosol] + Phosphate [cytosol]
   Genes: (k141_1102_27 and k141_540_196) or (k141_1102_27 and k141_242_8 and k141_540_196)
   MetaNetX MNXR99546

16. Fe-enterobactin reduction (Fe(III)-unloading) (FEENTERR1)
   Flavin adenine dinucleotide reduced + 2 Fe-enterobactin -> 2 Enterochelin + Flavin adenine dinucleotide oxidized + 2 Fe2+ + 2 H+  (cytosol)
   MetaNetX MNXR99543

17. Enterochelin transport (secretion periplasm) (FEENTERtex)
   Enterochelin [periplasm] + H+ [periplasm] -> Enterochelin [extracellular space] + H+ [cytosol]
   MetaNetX MNXR99548

18. Mercury (Hg+2) ABC transporter (periplasm) (HG2abcpp)
   ATP [cytosol] + H2O [cytosol] + Mercury charged 2 [cytosol] -> ADP [cytosol] + H+ [cytosol] + Mercury charged 2 [periplasm] + Phosphate [cytosol]
   Genes: k141_953_75
   MetaNetX MNXR100623

19. Mercury (Hg+2) transport out via proton antiport (periplasm) (HG2t3pp)
   H+ [periplasm] + Mercury charged 2 [cytosol] -> H+ [cytosol] + Mercury charged 2 [periplasm]
   Genes: k141_256_126
   MetaNetX MNXR100624

20. Magnesium (+2) transport in via diffusion (MG2tpp)
   Magnesium [periplasm] -> Magnesium [cytosol]
   Genes: k141_939_32
   Rhea 29827, 29828; MetaNetX MNXR101507

21. Magnesium (Mg+2) ABC transporter (ubtake, periplasm) (MG2uabcpp), EC 3.6.3.2
   ATP [cytosol] + H2O [cytosol] + Magnesium [periplasm] -> ADP [cytosol] + H+ [cytosol] + Magnesium [cytosol] + Phosphate [cytosol]
   Genes: k141_408_16 or (k141_379_47 and k141_939_32)
   Rhea 10260, 10261; MetaNetX MNXR101505

22. Molybdate transport via ABC system (periplasm) (MOBDabcpp), EC 3.6.3.29
   ATP [cytosol] + H2O [cytosol] + Molybdate [periplasm] -> ADP [cytosol] + H+ [cytosol] + Molybdate [cytosol] + Phosphate [cytosol]
   Genes: k141_331_118 or k141_471_33 or k141_565_23 or k141_731_35 or k141_819_64
   Rhea 22020, 22021; MetaNetX MNXR101689

23. Sodium proton antiporter (H:NA is 2) (periplasm) (NAt3_2pp)
   2 H+ [periplasm] + Sodium [cytosol] -> 2 H+ [cytosol] + Sodium [periplasm]
   Genes: k141_1019_70
   Rhea 29251, 29252; MetaNetX MNXR101915

24. Sodium transport out via proton antiport (cytoplasm to periplasm) (NAt3pp)
   H+ [periplasm] + Sodium [cytosol] -> H+ [cytosol] + Sodium [periplasm]
   Genes: k141_379_9 or k141_503_149 or k141_802_32
   Rhea 29419, 29420; MetaNetX MNXR101803

25. Ammonia reversible transport (periplasm) (NH4tpp)
   Ammonium [periplasm] <-> Ammonium [cytosol]
   Genes: k141_356_33 (can also be spontaneous)
   Rhea 28747, 28748; MetaNetX MNXR101950

26. O2 transport via diffusion (periplasm) (O2tpp)
   O2 [periplasm] <-> O2 [cytosol]
   Genes: none (spontaneous)
   MetaNetX MNXR102090

27. Phosphate reversible transport via symport (periplasm) (PIt2rpp)
   H+ [periplasm] + Phosphate [periplasm] -> H+ [cytosol] + Phosphate [cytosol]
   Genes: k141_786_17
   Rhea 29939, 29940; MetaNetX MNXR102872

28. Phosphate export via facillated diffusion (periplasm) (PItpp)
   Phosphate [cytosol] -> Phosphate [periplasm]
   Genes: k141_408_13

29. Phosphate transport via ABC system (uptake, periplasm) (PIuabcpp), EC 3.6.3.27
   ATP [cytosol] + H2O [cytosol] + Phosphate [periplasm] -> ADP [cytosol] + H+ [cytosol] + 2 Phosphate [cytosol]
   Genes: k141_471_32 and k141_471_33 and k141_471_34
   Rhea 24440, 24441; MetaNetX MNXR102870

30. Salmochelin s2 Fe III import (SALCHS2FEtonex)
   H+ [periplasm] + Salmochelin-S2-Fe-III [extracellular space] -> H+ [cytosol] + Salmochelin-S2-Fe-III [periplasm]
   Genes: k141_1074_70
   MetaNetX MNXR104249

31. Salmochelin s2 Fe III transport via ABC system periplasm (SALCHS2FEabcpp)
   ATP [cytosol] + H2O [cytosol] + Salmochelin-S2-Fe-III [periplasm] -> ADP [cytosol] + H+ [cytosol] + Phosphate [cytosol] + Salmochelin-S2-Fe-III [cytosol]
   Genes: k141_1102_27 and k141_242_8 and k141_540_196
   MetaNetX MNXR104247

32. Salmochelin s2 Fe III reduction and offloading (SALCHS2FER1)
   Flavin adenine dinucleotide reduced + 2 Salmochelin-S2-Fe-III -> Flavin adenine dinucleotide oxidized + 2 Fe2+ + 4 H+ + 2 Salmochelin-S2  (cytosol)
   MetaNetX MNXR104244

33. Salmochelin s2 hydrolase (SALCHS2H)
   H2O + Salmochelin-S2 -> Salmochelin-S1 + Salmochelin-SX  (cytosol)
   MetaNetX MNXR104250

34. Salmochelin s1 hydrolase (SALCHS1H)
   H2O + Salmochelin-S1 -> 2,3-dihydroxybenzoylserine + Salmochelin-SX + H+  (cytosol)
   MetaNetX MNXR104243

35. Salmochelin S4 Fe III transport via ABC system periplasm (SALCHS4FEabcpp)
   ATP [cytosol] + H2O [cytosol] + Salmochelin-S4-Fe-III [periplasm] -> ADP [cytosol] + H+ [cytosol] + Phosphate [cytosol] + Salmochelin-S4-Fe-III [cytosol]
   Genes: k141_1102_27 and k141_242_8 and k141_540_196
   MetaNetX MNXR104256

36. Salmochelin S4 Fe III reduction Fe III unloading (SALCHS4FER1)
   Flavin adenine dinucleotide reduced + 2 Salmochelin-S4-Fe-III -> Flavin adenine dinucleotide oxidized + 2 Fe2+ + 4 H+ + 2 Salmochelin-S4  (cytosol)
   MetaNetX MNXR104253

37. Salmochelin S4 transport secretion periplasm (SALCHS4tex)
   H+ [periplasm] + Salmochelin-S4 [periplasm] -> H+ [cytosol] + Salmochelin-S4 [extracellular space]
   MetaNetX MNXR104261

38. Selenite transport via diffusion, cytosol (SELTt)
   Selenite [extracellular space] <-> Selenite [cytosol]
   Rhea 34891, 34892; MetaNetX MNXR104325

39. Selenatenate transport via ABC system (periplasm) (SELabcpp)
   ATP [cytosol] + H2O [cytosol] + Selenate [periplasm] -> ADP [cytosol] + H+ [cytosol] + Phosphate [cytosol] + Selenate [cytosol]
   Genes: k141_525_13 or k141_565_23 or k141_819_64

40. SELt
   Selenate [extracellular space] <-> Selenate [cytosol]

41. Selenate transport via proton symport (periplasm) (SELtpp)
   2 H+ [periplasm] + Selenate [periplasm] -> 2 H+ [cytosol] + Selenate [cytosol]
   Genes: k141_819_64
   MetaNetX MNXR104328

42. Selenite ABC transporter (periplasm) (SLNTabcpp)
   ATP [cytosol] + H2O [cytosol] + Selenite [periplasm] -> ADP [cytosol] + H+ [cytosol] + Phosphate [cytosol] + Selenite [cytosol]
   Genes: k141_819_64

43. Selenite transport via proton symport (periplasm) (SLNTtpp)
   H+ [periplasm] + Selenite [periplasm] -> H+ [cytosol] + Selenite [cytosol]
   Genes: k141_819_64
   MetaNetX MNXR104445

44. Sulfate transport in via proton symport (periplasm to cytoplasm) (SO4t2pp)
   H+ [periplasm] + Sulfate [periplasm] -> H+ [cytosol] + Sulfate [cytosol]
   Genes: k141_232_14
   Rhea 28574, 28575; MetaNetX MNXR104466

45. Sulfate transport via ABC system (periplasm) (SULabcpp), EC 3.6.3.25
   ATP [cytosol] + H2O [cytosol] + Sulfate [periplasm] -> ADP [cytosol] + H+ [cytosol] + Phosphate [cytosol] + Sulfate [cytosol]
   Genes: k141_471_33 or k141_565_23 or k141_731_36 or k141_819_64
   Rhea 10192, 10193; MetaNetX MNXR104655

46. Thiosulfate transport via ABC system (periplasm) (TSULabcpp), EC 3.6.3.25
   ATP [cytosol] + H2O [cytosol] + Thiosulfate [periplasm] -> ADP [cytosol] + H+ [cytosol] + Phosphate [cytosol] + Thiosulfate [cytosol]
   Genes: k141_565_23 or k141_819_64
   Rhea 29871, 29872; MetaNetX MNXR104964

47. Cadmium (Cd+2) ABC transporter (periplasm) (CD2abcpp), EC 3.6.3.3, 3.6.3.46
   ATP [cytosol] + Cadmium [cytosol] + H2O [cytosol] -> ADP [cytosol] + Cadmium [periplasm] + H+ [cytosol] + Phosphate [cytosol]
   Genes: k141_953_75
   Rhea 12132, 12133; MetaNetX MNXR96495

48. Cadmium (+2) transport in via permease (no H+) (CD2tpp)
   Cadmium [periplasm] -> Cadmium [cytosol]
   Genes: k141_503_250
   Rhea 28707, 28708; MetaNetX MNXR96499

49. Cadmium (Cd+2) transport out via proton antiport (periplasm) (CD2t3pp)
   Cadmium [cytosol] + H+ [periplasm] -> Cadmium [periplasm] + H+ [cytosol]
   Genes: k141_256_126
   Rhea 28739, 28740; MetaNetX MNXR96497

50. Cobalt (Co+2) ABC transporter (periplasm) (COBALT2abcpp)
   ATP [cytosol] + Co2+ [cytosol] + H2O [cytosol] -> ADP [cytosol] + Co2+ [periplasm] + H+ [cytosol] + Phosphate [cytosol]
   Genes: k141_525_13 or k141_953_75
   Rhea 32779, 32780; MetaNetX MNXR96819

51. Cobalt transport in via permease (no H+) (COBALT2tpp)
   Co2+ [periplasm] -> Co2+ [cytosol]
   Genes: k141_503_250
   Rhea 28578, 28579; MetaNetX MNXR96821

52. Cobalt (Co+2) transport out via proton antiport (periplasm) (COBALT2t3pp)
   Co2+ [cytosol] + H+ [periplasm] -> Co2+ [periplasm] + H+ [cytosol]
   Genes: k141_256_126
   MetaNetX MNXR96820

53. Cobalt II transport via ABC system periplasm I (Cobalt2abcppI)
   ATP [cytosol] + Co2+ [periplasm] + H2O [cytosol] -> ADP [cytosol] + Co2+ [cytosol] + H+ [cytosol] + Phosphate [cytosol]
   Genes: k141_1003_12 or k141_525_13 or k141_752_9
   Rhea 32779, 32780; MetaNetX MNXR96862

54. Copper (Cu+2) ABC transporter (periplasm) (CU2abcpp), EC 3.6.3.4
   ATP [cytosol] + Copper [cytosol] + H2O [cytosol] -> ADP [cytosol] + Copper [periplasm] + H+ [cytosol] + Phosphate [cytosol]
   Genes: k141_623_59 or k141_953_75
   Rhea 10376, 10377; MetaNetX MNXR96950

55. Copper transport in via permease (no H+) (CU2tpp)
   Copper [periplasm] -> Copper [cytosol]
   Genes: k141_503_250
   Rhea 28703, 28704; MetaNetX MNXR96951

56. Potassium ABC transporter (periplasm) (Kabcpp), EC 3.6.3.10, 3.6.3.12
   ATP [cytosol] + H2O [cytosol] + Potassium [periplasm] -> ADP [cytosol] + H+ [cytosol] + Potassium [cytosol] + Phosphate [cytosol]
   Genes: (k141_476_50 and k141_476_51) or (k141_476_50 and k141_476_51 and k141_476_52) or (k141_476_50 and k141_476_51 and k141_476_52 and k141_476_54)
   Rhea 16777, 16778; MetaNetX MNXR100657

57. Potassium transport out via proton antiport (periplasm) (Kt3pp)
   H+ [periplasm] + Potassium [cytosol] -> H+ [cytosol] + Potassium [periplasm]
   Genes: k141_503_149 or k141_766_77 or k141_802_32 or k141_939_51 or k141_953_30
   Rhea 29467, 29468; MetaNetX MNXR100939

58. Potassium transport in via proton symport (periplasm) (Kt2pp)
   H+ [periplasm] + Potassium [periplasm] -> H+ [cytosol] + Potassium [cytosol]
   Genes: k141_540_186 or k141_939_60 or (k141_939_60 and k141_939_61)
   Rhea 28490, 28491; MetaNetX MNXR100951

59. Manganese (Mn+2) transport out via proton antiport (periplasm) (MN2t3pp)
   H+ [periplasm] + Manganese [cytosol] -> H+ [cytosol] + Manganese [periplasm]
   Genes: k141_256_126
   MetaNetX MNXR101669

60. Manganese transport in via permease (no H+) (MN2tpp)
   Manganese [periplasm] -> Manganese [cytosol]
   Genes: k141_503_250
   Rhea 28699, 28700; MetaNetX MNXR101670

61. Manganese Mn2 transport via ABC system periplasm (MNabc_1), EC 3.6.3.35
   ATP [cytosol] + H2O [cytosol] + Manganese [periplasm] -> ADP [cytosol] + H+ [cytosol] + Manganese [cytosol] + Phosphate [cytosol]
   Genes: k141_256_138 or k141_623_89 or k141_786_67
   Rhea 17365, 17366; MetaNetX MNXR101680

62. Nickle (Ni+2) ABC transporter (periplasm) (NI2abcpp), EC 3.6.3.24
   ATP [cytosol] + H2O [cytosol] + Nickel [cytosol] -> ADP [cytosol] + H+ [cytosol] + Nickel [periplasm] + Phosphate [cytosol]
   Genes: k141_953_75
   Rhea 15557, 15558; MetaNetX MNXR101955

63. Nickel transport via ABC system (uptake, periplasm) (NI2uabcpp), EC 3.6.3.24
   ATP [cytosol] + H2O [cytosol] + Nickel [periplasm] -> ADP [cytosol] + H+ [cytosol] + Nickel [cytosol] + Phosphate [cytosol]
   Genes: k141_525_13
   Rhea 15557, 15558; MetaNetX MNXR101959

64. Nickle (Ni+2) transport out via proton antiport (periplasm) (NI2t3pp)
   H+ [periplasm] + Nickel [cytosol] -> H+ [cytosol] + Nickel [periplasm]
   Genes: k141_256_126
   MetaNetX MNXR101956

65. Zinc (Zn+2) ABC transporter, efflux (periplasm) (ZN2abcpp), EC 3.6.3.5
   ATP [cytosol] + H2O [cytosol] + Zinc [cytosol] -> ADP [cytosol] + H+ [cytosol] + Phosphate [cytosol] + Zinc [periplasm]
   Genes: k141_953_75
   Rhea 20621, 20622; MetaNetX MNXR105277

66. Zinc transport in via permease (no H+) (ZN2tpp)
   Zinc [periplasm] -> Zinc [cytosol]
   Genes: k141_503_250
   Rhea 29351, 29352; MetaNetX MNXR105280

67. Zinc (Zn+2) transport out via proton antiport (periplasm) (ZN2t3pp)
   H+ [periplasm] + Zinc [cytosol] -> H+ [cytosol] + Zinc [periplasm]
   Genes: k141_256_126
   Rhea 28839, 28840; MetaNetX MNXR105278

68. Zinc (Zn+2) transport via ABC system (periplasm) (ZNabcpp), EC 3.6.3.5
   ATP [cytosol] + H2O [cytosol] + Zinc [periplasm] -> ADP [cytosol] + H+ [cytosol] + Phosphate [cytosol] + Zinc [cytosol]
   Genes: k141_256_138 or k141_786_67 or (k141_256_138 and k141_623_89) or (k141_256_137 and k141_256_138 and k141_623_89)
   Rhea 29795, 29796; MetaNetX MNXR105281